Model Exported from COBRA Toolbox (emilpaulitz/PCM): MetaCyc:UDP-alpha-D-glucose biosynthesis
Organism: an organism or community that the file does not name
6 reactions and 2 genes.

reaction | equation | compartment | EC | gene rule | PMID
Phosphoglucomutase | beta-D-glucose 6-phosphate => Glucose 1-phosphate | chloroplast | 5.4.2.2 | ATShahdara_5G50650 | -
Phosphoglucomutase (reversible) | Glucose 1-phosphate => beta-D-glucose 6-phosphate | chloroplast | 5.4.2.2 | ATShahdara_5G50650 | -
alpha-D-glucose 1,6-phosphomutase | 2 H+, proton + Glucose 1-phosphate => D-Glucose 6-phosphate | chloroplast | 5.4.2.2 | ATShahdara_5G50650 | -
alpha-D-glucose 1,6-phosphomutase (reversible) | D-Glucose 6-phosphate => 2 H+, proton + Glucose 1-phosphate | chloroplast | 5.4.2.2 | ATShahdara_5G50650 | -
UDPG pyrophosphorylase | Uridine triphosphate + H+, proton + Glucose 1-phosphate => Diphosphate, Pyrophosphate + UDP-Glucose | chloroplast | 2.7.7.9 | ATShahdara_3G51700 | -
UDPG pyrophosphorylase (reversible) | Diphosphate, Pyrophosphate + UDP-Glucose => Uridine triphosphate + H+, proton + Glucose 1-phosphate | chloroplast | 2.7.7.9 | ATShahdara_3G51700 | -